bin16.mdl (vicru93/Community-scale-metabolic-modelling-in-AD): Ubiquinone and other terpenoid-quinone biosynthesis
Organism: an organism or community that the file does not name
13 reactions and 11 genes.
The model file names no subsystems; reactions are grouped by the subsystem or pathway that their identifiers have in BiGG, VMH, KEGG or MetaCyc, so a group may be only a fragment of its pathway.

reaction | equation | compartment | EC | gene rule | PMID
rxn03397_c0 | S-Adenosyl-L-methionine + 2-Octaprenyl-6-methoxy-1,4-benzoquinone => S-Adenosyl-homocysteine + H+ + 2-Octaprenyl-3-methyl-6-methoxy-1,4-benzoquinone | cytosol | 2.1.1.201 | bin16_IDBA_re-assembly_contigs.fa_assembly.RAST.CDS.591 | -
rxn00527_c0: L-Tyrosine:2-oxoglutarate aminotransferase | 2-Oxoglutarate + L-Tyrosine <=> L-Glutamate + p-hydroxyphenylpyruvate | cytosol | 2.6.1.57, 2.6.1.1, 2.6.1.5, 2.6.1.9 | (bin16_IDBA_re-assembly_contigs.fa_assembly.RAST.CDS.1775_mRNA and bin16_IDBA_re-assembly_contigs.fa_assembly.RAST.CDS.1159 and bin16_IDBA_re-assembly_contigs.fa_assembly.RAST.CDS.2120 and bin16_IDBA_re-assembly_contigs.fa_assembly.RAST.CDS.681_mRNA and bin16_IDBA_re-assembly_contigs.fa_assembly.RAST.CDS.1775 and bin16_IDBA_re-assembly_contigs.fa_assembly.RAST.CDS.962 and bin16_IDBA_re-assembly_contigs.fa_assembly.RAST.CDS.1159_mRNA and bin16_IDBA_re-assembly_contigs.fa_assembly.RAST.CDS.962_mRNA and bin16_IDBA_re-assembly_contigs.fa_assembly.RAST.CDS.681 and bin16_IDBA_re-assembly_contigs.fa_assembly.RAST.CDS.1138) or (bin16_IDBA_re-assembly_contigs.fa_assembly.RAST.CDS.2120 and bin16_IDBA_re-assembly_contigs.fa_assembly.RAST.CDS.1138) | -
rxn04674_c0: rxn04674 | S-Adenosyl-L-methionine + Demethylphylloquinone => S-Adenosyl-homocysteine + H+ + Vitamin K1 | cytosol | 2.1.1.163 | bin16_IDBA_re-assembly_contigs.fa_assembly.RAST.CDS.591 or bin16_IDBA_re-assembly_contigs.fa_assembly.RAST.CDS.591 | -
rxn00966_c0: chorismate pyruvate-lyase (4-hydroxybenzoate-forming) | Chorismate => 4-Hydroxybenzoate + Pyruvate | cytosol | 4.1.3.40 | - | -
rxn03893_c0: all-trans-octaprenyl-diphosphate:4-hydroxybenzoate 3-octaprenyltransferase | 4-Hydroxybenzoate + Farnesylfarnesylgeraniol => 3-Octaprenyl-4-hydroxybenzoate + PPi + H+ | cytosol | 2.5.1.-, 2.5.1.39 | - | -
rxn03393_c0: 3-octaprenyl-4-hydroxybenzoate carboxy-lyase | H+ + 3-Octaprenyl-4-hydroxybenzoate => CO2 + 2-Octaprenylphenol | cytosol | 4.1.1.- | - | -
rxn01258_c0: Chorismate hydroxymutase | Chorismate => Isochorismate | cytosol | 5.4.99.6, 5.4.4.2 | - | -
rxn11702_c0: 2-succinyl-5-enolpyruvyl-6-hydroxy-3-cyclohexene-1-carboxylate synthase | Isochorismate + 2-Oxoglutarate + H+ => CO2 + 2-Succinyl-5-enolpyruvyl-6-hydroxy-3-cyclohexene-1-carboxylate | cytosol | 2.2.1.9 | - | -
rxn11703_c0: 2-succinyl-6-hydroxy-2,4-cyclohexadiene-1-carboxylate synthase | 2-Succinyl-5-enolpyruvyl-6-hydroxy-3-cyclohexene-1-carboxylate => SHCHC + Pyruvate | cytosol | 4.2.99.20 | - | -
rxn02832_c0: (1R,6R)-6-hydroxy-2-succinylcyclohexa-2,4-diene-1-carboxylate hydrolyase (2-succinylbenzoate-forming) | SHCHC => H2O + Succinylbenzoate | cytosol | 4.2.1.113 | - | -
rxn02831_c0: O-Succinylbenzoate:CoA ligase (AMP-forming) | Succinylbenzoate + ATP + CoA => PPi + AMP + H+ + Succinylbenzoyl-CoA | cytosol | 6.2.1.26 | - | -
rxn02898_c0: O-Succinylbenzoyl-CoA 1,4-dihydroxy-2-naphthoate-lyase | Succinylbenzoyl-CoA => CoA + 1-4-Dihydroxy-2-naphthoate | cytosol | 4.1.3.36 | - | -
rxn03395_c0: S-adenosyl-L-methionine:3-(all-trans-octaprenyl)benzene-1,2-diol 2-O-methyltransferase | S-Adenosyl-L-methionine + 2-Octaprenyl-6-hydroxyphenol => S-Adenosyl-homocysteine + H+ + 2-Octaprenyl-6-methoxyphenol | cytosol | 2.1.1.222 | - | -

Genes: bin16_IDBA_re-assembly_contigs.fa_assembly.RAST.CDS.591, bin16_IDBA_re-assembly_contigs.fa_assembly.RAST.CDS.1775_mRNA, bin16_IDBA_re-assembly_contigs.fa_assembly.RAST.CDS.1159, bin16_IDBA_re-assembly_contigs.fa_assembly.RAST.CDS.2120, bin16_IDBA_re-assembly_contigs.fa_assembly.RAST.CDS.681_mRNA, bin16_IDBA_re-assembly_contigs.fa_assembly.RAST.CDS.1775, bin16_IDBA_re-assembly_contigs.fa_assembly.RAST.CDS.962, bin16_IDBA_re-assembly_contigs.fa_assembly.RAST.CDS.1159_mRNA, bin16_IDBA_re-assembly_contigs.fa_assembly.RAST.CDS.962_mRNA, bin16_IDBA_re-assembly_contigs.fa_assembly.RAST.CDS.681, bin16_IDBA_re-assembly_contigs.fa_assembly.RAST.CDS.1138